AGORA 1.03 Prevotella nigrescens ATCC 33563: Aminosugar metabolism
Organism: Prevotella nigrescens ATCC 33563
11 reactions and 13 genes.

- N-acetyl-D-glucosamine + H2O => acetate + D-Glucosamine in the cytosol. N-Acetyl-D-glucosamine amidohydrolase, encoded by g.28899.CDS.115.
- CDPglucose => CDP-4-dehydro-6-deoxy-D-glucose + H2O in the cytosol. CDPglucose 4,6-hydro-lyase, encoded by g.28899.CDS.398.
- D-Fructose 6-phosphate + L-glutamine => D-Glucosamine 6-phosphate + L-glutamate(1-) in the cytosol. Glutamine-Fructose-6-Phosphate Transaminase (EC 2.6.1.16), encoded by 997352.4.peg.228.
- N-Acetyl-D-glucosamine 1-phosphate + H+ + UTP => Diphosphate + UDP-N-acetyl-alpha-D-glucosamine(2-) in the cytosol. UDP-N-Acetylglucosamine Diphosphorylase (EC 2.7.7.23), encoded by unknown gene.
- UDP-N-acetyl-alpha-D-glucosamine(2-) <=> UDP-N-acetyl-D-mannosamine in the cytosol. UDP-N-acetylglucosamine 2-epimerase (EC 5.1.3.14), encoded by g.28899.CDS.674 or g.28899.CDS.853.
- H2O + UDP-N-acetyl-alpha-D-glucosamine(2-) <=> N-acetyl-D-mannosamine + H+ + UDP in the cytosol. UDP-N-acetyl-D-glucosamine 2-epimerase (Hydrolysis) (EC 3.2.1.183, 5.1.3.14, 5.1.3.7), encoded by g.28899.CDS.853 or g.28899.CDS.674.
- N-acetyl-D-mannosamine + H2O + Phosphoenolpyruvate => N-acetylneuraminate + phosphate in the cytosol. N-acetylneuraminate synthase, encoded by g.28899.CDS.559 or g.28899.CDS.514.
- N-acetylneuraminate + CTP => CMP-N-acetyl-beta-neuraminate(2-) + Diphosphate in the cytosol. CMP Sialic Acid Synthase, encoded by g.28899.CDS.291.
- UDP-N-acetyl-alpha-D-glucosamine(2-) <=> UDP-N-acetyl-D-galactosamine(2-) in the cytosol. UDP-N-Acetylglucosamine 4-Epimerase (EC 5.1.3.2, 5.1.3.7), encoded by g.28899.CDS.293 or g.28899.CDS.539.
- (R)-3-Hydroxytetradecanoyl-[acyl-carrier protein] + UDP-N-acetyl-alpha-D-glucosamine(2-) <=> acyl carrier protein + UDP-3-O-(3-hydroxytetradecanoyl)-N-acetylglucosamine in the cytosol. UDP-N-acetylglucosamine acyltransferase (EC 2.3.1.129), encoded by g.28899.CDS.709 or g.28899.CDS.632.
- Phosphoenolpyruvate + UDP-N-acetyl-alpha-D-glucosamine(2-) <=> phosphate + UDP-N-acetyl-3-O-(1-carboxyvinyl)-D-glucosamine in the cytosol. UDP-N-acetylglucosamine 1-carboxyvinyltransferase (EC 2.5.1.7), encoded by g.28899.CDS.1818.